Glycolysis / Gluconeogenesis in an organism or community that the file does not name
Subsystem of NparisiiERTm3 (maureencarey/paradigm), a genome-scale metabolic model of an organism or community that the file does not name. It holds 10 reactions and 10 genes.
The model file names no subsystems; reactions are grouped by the subsystem or pathway that their identifiers have in BiGG, VMH, KEGG or MetaCyc, so a group may be only a fragment of its pathway.

1. Triose-phosphate isomerase (TPI), EC 5.3.1.1
   Dihydroxyacetone phosphate => Glyceraldehyde 3-phosphate  (cytosol)
   Genes: NEQG_00893-t26_1-p1

2. Glyceraldehyde-3-phosphate dehydrogenase (GAPD), EC 1.2.1.12, 1.2.1.59
   Glyceraldehyde 3-phosphate + NAD+ + Phosphate => 3-Phospho-D-glyceroyl phosphate + H+ + NADH  (cytosol)
   Genes: NEQG_02598-t26_1-p1

3. Diphosphoglyceromutase (DPGM), EC 5.4.2.4
   3-Phospho-D-glyceroyl phosphate => 2 3 Disphospho D glycerate + H+  (cytosol)
   Genes: NEQG_00056-t26_1-p1

4. Enolase (ENO), EC 4.2.1.11
   D-Glycerate 2-phosphate => H2O + Phosphoenolpyruvate  (cytosol)
   Genes: NEQG_00552-t26_1-p1

5. Pyruvate kinase (PYK), EC 2.7.1.40
   ADP + H+ + Phosphoenolpyruvate => ATP + Pyruvate  (cytosol)
   Genes: NEQG_00880-t26_1-p1

6. Pyruvate dehydrogenase (PDH), EC 1.2.4.1, 1.8.1.4, 1.2.1.51, 2.3.1.12
   CoA + NAD+ + Pyruvate => Acetyl-CoA + CO2 + NADH  (cytosol)
   Genes: (NEQG_01316-t26_1-p1 and NEQG_01950-t26_1-p1) or NEQG_01316-t26_1-p1 or NEQG_01950-t26_1-p1

7. Phosphoglycerate mutase (PGM), EC 5.4.2.11, 5.4.2.12, 5.4.2.1
   D-Glycerate 2-phosphate => 3-Phospho-D-glycerate  (cytosol)
   Genes: NEQG_00056-t26_1-p1

8. Phosphoglycerate kinase (PGK), EC 2.7.2.3
   3-Phospho-D-glycerate + ATP => 3-Phospho-D-glyceroyl phosphate + ADP  (cytosol)
   Genes: NEQG_00560-t26_1-p1 or NEQG_00893-t26_1-p1

9. Glucose-6-phosphate isomerase (PGI), EC 5.3.1.9
   D-Glucose 6-phosphate => D-Fructose 6-phosphate  (cytosol)
   Genes: NEQG_01355-t26_1-p1

10. Phosphofructokinase (PFK), EC 2.7.1.11
   ATP + D-Fructose 6-phosphate => ADP + D-Fructose 1,6-bisphosphate + H+  (cytosol)
   Genes: (NEQG_01454-t26_1-p1 and NEQG_01454-t26_1-p1) or NEQG_01454-t26_1-p1

Genes: NEQG_01454-t26_1-p1, NEQG_00880-t26_1-p1, NEQG_00893-t26_1-p1, NEQG_00552-t26_1-p1, NEQG_02598-t26_1-p1, NEQG_00056-t26_1-p1, NEQG_01355-t26_1-p1, NEQG_01316-t26_1-p1, NEQG_01950-t26_1-p1, NEQG_00560-t26_1-p1